Carbon fixation in photosynthetic organisms in Gardnerella vaginalis
Subsystem of 2702.103 (emmamglass/bacterialvaginosis_interactions), a genome-scale metabolic model of Gardnerella vaginalis. It holds 3 reactions and 4 genes.
The model file names no subsystems; reactions are grouped by the subsystem or pathway that their identifiers have in BiGG, VMH, KEGG or MetaCyc, so a group may be only a fragment of its pathway.
Gene identifiers with a prefix, such as apv:Apar_0129, appear to be sequence matches in KEGG and can belong to other species.

1. Transketolase, Putative (rxn31366_c), EC 2.2.1.1
   D-fructose-6-phosphate + Glyceraldehyde3-phosphate <-> D-Erythrose4-phosphate + D-Xylulose5-phosphate  (cytosol)
   Genes: apv:Apar_0129 or gvg:HMPREF0421_20791

2. Sedoheptulose 1,7-Bisphosphate D-Glyceraldehyde-3-Phosphate-Lyase (rxn31868_c), EC 4.1.2.-, 4.1.2.13
   Glycerone-phosphate + D-Erythrose4-phosphate <-> Sedoheptulose 1,7-bisphosphate  (cytosol)
   Genes: gvh:HMPREF9231_1338

3. D-fructose-6-phosphate D-erythrose-4-phosphate-lyase (adding phosphate, acetyl-phosphate-forming) (rxn15060_c), EC 4.1.2.22
   6-O-phosphonato-beta-D-fructofuranose + Phosphate -> H2O + Acetylphosphate + D-Erythrose4-phosphate  (cytosol)
   Genes: gvg:HMPREF0421_20576